A KEGG organism pathway
Organism: Psychrobacter sp. YP14 (Prokaryotes > Bacteria > other Gammaproteobacteria > Psychrobacter)
Derived from the reference map by orthology, which does not show that the pathway is active here.

Reaction sequence 1
(1) Acetyl-CoA <=> Acetyl phosphate. Acetyl-CoA + Orthophosphate <=> CoA + Acetyl phosphate (R00230, EC 2.3.1.8). Catalysed by phosphate acetyltransferase: DLE54_01750.
(2) Acetyl phosphate <=> Acetate. ATP + Acetate <=> ADP + Acetyl phosphate (R00315, EC 2.7.2.1). Catalysed by acetate kinase: DLE54_01755.

Reaction sequence 2 (genes listed for only part of it)
(1) Acetyl-CoA => Pyruvate. Reaction R01196 or R10866. No gene is listed for this step.
(2) Pyruvate => Phosphoenolpyruvate. ATP + Pyruvate + H2O <=> AMP + Phosphoenolpyruvate + Orthophosphate (R00199, EC 2.7.9.2). Catalysed by pyruvate, water dikinase: DLE54_04790.
(3) Phosphoenolpyruvate => Oxaloacetate. Orthophosphate + Oxaloacetate <=> H2O + Phosphoenolpyruvate + CO2 (R00345, EC 4.1.1.31). Catalysed by phosphoenolpyruvate carboxylase: DLE54_02870.
(4) Oxaloacetate => (S)-Malate. (S)-Malate + NAD+ <=> Oxaloacetate + NADH + H+ (R00342, EC 1.1.1.37). Catalysed by malate dehydrogenase: DLE54_08810.
(5) (S)-Malate <=> Fumarate. (S)-Malate <=> Fumarate + H2O (R01082, EC 4.2.1.2). Catalysed by fumarate hydratase, class II: fumC (DLE54_09325).
(6) Fumarate <=> Succinate. Quinone + Succinate <=> Hydroquinone + Fumarate (R02164, EC 1.3.5.1). Catalysed by succinate dehydrogenase flavoprotein subunit: DLE54_01315; succinate dehydrogenase iron-sulfur subunit: sdhB (DLE54_01320); succinate dehydrogenase cytochrome b subunit: sdhC (DLE54_01305); succinate dehydrogenase membrane anchor subunit: sdhD (DLE54_01310).
(7) Succinate => Succinyl-CoA. ATP + Succinate + CoA <=> ADP + Orthophosphate + Succinyl-CoA (R00405, EC 6.2.1.5). Catalysed by succinyl-CoA synthetase alpha subunit: DLE54_01345; succinyl-CoA synthetase beta subunit: DLE54_01340.
(8) Succinyl-CoA => 2-Oxoglutarate. Reaction R01197. No gene is listed for this step.
(9) 2-Oxoglutarate => Isocitrate. Isocitrate + NADP+ <=> 2-Oxoglutarate + CO2 + NADPH + H+ (R00267, EC 1.1.1.42). Catalysed by isocitrate dehydrogenase: DLE54_09950, DLE54_09955.
(10) Isocitrate => cis-Aconitate. Isocitrate <=> cis-Aconitate + H2O (R01900, EC 4.2.1.3). Catalysed by aconitate hydratase 2 / 2-methylisocitrate dehydratase: acnB (DLE54_04550); aconitate hydratase A / 2-methylisocitrate dehydratase: acnA (DLE54_00365).
(11) cis-Aconitate => Citrate. Citrate <=> cis-Aconitate + H2O (R01325, EC 4.2.1.3). Catalysed by aconitate hydratase 2 / 2-methylisocitrate dehydratase: acnB; aconitate hydratase A / 2-methylisocitrate dehydratase: acnA.
(12) Citrate => (3S)-Citryl-CoA. Reaction R01322. No gene is listed for this step.
(13) (3S)-Citryl-CoA => Oxaloacetate + Acetyl-CoA. Reaction R00354. No gene is listed for this step.

Further reactions
* Acetyl-CoA => Malonyl-CoA. ATP + Acetyl-CoA + HCO3- <=> ADP + Orthophosphate + Malonyl-CoA (R00742, EC 6.4.1.2). Catalysed by acetyl-CoA carboxylase, biotin carboxylase subunit: accC (DLE54_07695), accC (DLE54_10675); acetyl-CoA carboxylase carboxyl transferase subunit alpha: DLE54_01675; acetyl-CoA carboxylase carboxyl transferase subunit beta: DLE54_03785; acetyl-CoA carboxylase biotin carboxyl carrier protein: accB (DLE54_07690), accB (DLE54_10670), DLE54_10700.
* Acetoacetyl-CoA => Acetyl-CoA. 2 Acetyl-CoA <=> CoA + Acetoacetyl-CoA (R00238, EC 2.3.1.9). Catalysed by acetyl-CoA C-acetyltransferase: DLE54_06385, DLE54_09550.
* Formate + Tetrahydrofolate => 10-Formyltetrahydrofolate. Tetrahydrofolate + Formate + ATP <=> ADP + Orthophosphate + 10-Formyltetrahydrofolate (R00943, EC 6.3.4.3). Catalysed by formate--tetrahydrofolate ligase: DLE54_11430.
* 10-Formyltetrahydrofolate => 5,10-Methenyltetrahydrofolate. 5,10-Methenyltetrahydrofolate + H2O <=> 10-Formyltetrahydrofolate + H+ (R01655, EC 3.5.4.9). Catalysed by methylenetetrahydrofolate dehydrogenase (NADP+) / methenyltetrahydrofolate cyclohydrolase: DLE54_08505.
* 5,10-Methenyltetrahydrofolate => 5,10-Methylenetetrahydrofolate. 5,10-Methylenetetrahydrofolate + NADP+ <=> 5,10-Methenyltetrahydrofolate + NADPH (R01220, EC 1.5.1.5). Catalysed by methylenetetrahydrofolate dehydrogenase (NADP+) / methenyltetrahydrofolate cyclohydrolase: DLE54_08505.
* 5,10-Methylenetetrahydrofolate => 5-Methyltetrahydrofolate. 5-Methyltetrahydrofolate + NAD+ <=> 5,10-Methylenetetrahydrofolate + NADH + H+ (R07168, EC 1.5.1.54). Catalysed by methylenetetrahydrofolate reductase (NADH): DLE54_04615.
* Acetate => Acetyl-CoA. ATP + Acetate + CoA <=> AMP + Diphosphate + Acetyl-CoA (R00235, EC 6.2.1.1). Catalysed by acetyl-CoA synthetase: acs (DLE54_03245), DLE54_04350.

This pathway is Carbon fixation pathways in prokaryotes - Psychrobacter sp. YP14.
KEGG pathway psyy00720
Class: Metabolism > Energy metabolism

Carbon fixation is an important pathway for autotrophs living in various environments. Plants and cyanobacteria fix CO2 as organic compounds using solar energy mainly by the reductive pentose phosphate cycle (also called Calvin cycle, Calvin-Benson cycle, or Calvin-Benson-Bassham cycle). There are, at least, five additional carbon fixation pathways known to exist in autotrophic bacteria and archaea, which differ in reducing compounds, energy source, and oxygen sensitivity of enzymes. (i) The reductive citric acid cycle (Arnon-Buchanan cycle) is found in microaerophiles and anaerobes, such as green sulfur bacteria. In one complete turn of this cycle, four molecules of CO2 are fixed by the enzymes that are sensitive to oxygen, resulting in the production of one molecule of oxaloacetate, which is itself an intermediate of the cycle. (ii) The reductive acetyl-CoA pathway (Wood-Ljungdahl pathway) is found in strictly anaerobic bacteria and archaea (Proteobacteria, Planctomycetes, Spirochaetes, and Euryarchaeota), some of which are methane-forming. A bifunctional enzyme, carbon monoxide dehydrogenase/acetyl-CoA synthase, catalyzes the reactions from CO2 to CO and from CO2 to a methyl group, and then to generate acetyl-CoA. (iii) The 3-hydroxypropionate bicycle is found in some green non-sulphur bacteria of the family Chloroflexaceae. In one complete turn of this bicycle, three molecules of bicarbonate are converted into one molecule of pyruvate. In addition, this bicycle provides the secondary benefit of useful intermediates for biosynthesis: acetyl-CoA, glyoxylate, and succinyl-CoA. (iv) The hydroxypropionate-hydroxybutyrate cycle is found in aerobic Crenarchaeota, Acidianus, Metallosphaera, and Sulfolobales. Some of the intermediates and the carboxylation reactions are the same as in the 3-hydroxypropionate bicycle. One complete turn of this cycle generates two molecules of acetyl-CoA, one of which is reutilized in the the cycle and the other is removed for cell material biosynthesis. (v) The dicarboxylate-hydroxybutyrate cycle was named after its intermediates: succinate (a kind of dicarboxylate) and hydroxybutyrate. This cycle has been found only in Ignicoccus hospitals, a strictly anaerobic hyperthermophilic archaea. Recent genome study suggests that this cycle may exist in Desulfurococcales (to which Ignicoccus belongs) and Thermoproteales (a taxon close to the origin of archaea). The first half of the cycle, from acetyl-CoA to succinate-CoA, corresponds to the reductive citric acid cycle and the latter half of the cycle, from succinate-CoA to two molecules of acetyl-CoA, corresponds to the hydroxypropionate-hydroxybutyrate cycle.

Modules complete in this genome
* Phosphate acetyltransferase-acetate kinase pathway, acetyl-CoA => acetate (M00579)
